Arnold2014_fum2_Cold_Loopless (HAHerrmann/FluxSamplingCol0Fum2): light reactions
Organism: Arabidopsis thaliana
5 reactions and 55 genes.

1. photosystem II (PSII_h), EC 1.10.3.9
   4 H+, proton [chloroplast] + 2 Oxidized plastoquinone [chloroplast] + 4 Photon [chloroplast] + 2 H2O, water [chloroplast] -> 2 Reduced plastoquinone [chloroplast] + O2, oxygen [chloroplast] + 4 H+, proton [lumen]
   Genes: 2*(psbA and psbB and psbC and psbD and psbE and psbF and psbH and psbI and psbJ and psbK and psbL and psbM and psbN and (PSBO1 or PSBO2) and PSBP-1 and (PSBQA or PSBQ-2) and PSBR and NPQ4 and psbT and PSBTN and PSBW and PSBX and PSBY and psbZ)

2. ATPase_h, EC 3.6.3.14
   3 Orthophosphate [chloroplast] + 14 H+, proton [lumen] + 3 ADP [chloroplast] <-> 11 H+, proton [chloroplast] + 3 H2O, water [chloroplast] + 3 ATP [chloroplast]
   Genes: FNR1 and FNR2

3. cytochrom b6f complex (Cytb6f_h), EC 1.10.99.1
   2 H+, proton [chloroplast] + Reduced plastoquinone [chloroplast] + 2 Oxidized plastocyanin [chloroplast] -> 4 H+, proton [lumen] + 2 Reduced plastocyanin [chloroplast] + Oxidized plastoquinone [chloroplast]
   Genes: 2*(petA and petB and PETC and petD and petG and petL and AT2G26500 and petN)

4. photosystem I (PSI_h), EC 1.97.1.12
   Reduced plastocyanin + Oxidized ferredoxin + Photon -> Oxidized plastocyanin + Reduced ferredoxin  (chloroplast)
   Genes: psaA and psaB and psaC and (PSAD-1 or PSAD-2) and (PSAE-1 or PSAE-2) and PSAF and PSAG and (PSAH-1 or PSAH2) and psaI and psaJ and PSAK and PSAL and PSAN and PSAO and PSI-P

5. ferredoxin-NADP reductase (Fd-NADPR_h), EC 1.18.1.2
   NADP+ + 2 Reduced ferredoxin + H+, proton -> NADPH + 2 Oxidized ferredoxin  (chloroplast)
   Genes: FNR1 and FNR2